Path2Models BMID000000141185: Propanoate metabolism
Organism: Mycoplasma hyopneumoniae (strain J / ATCC 25934 / NCTC 10110)
8 reactions and 5 genes.
The model assigns no subsystems; reactions are grouped by the KEGG pathway of their KEGG reaction, so a group may be only a fragment of its pathway. Arrows are two-way because the pipeline did not curate directions.

- ATP + propionate <=> propanoyl phosphate + ADP in the intracellular. ATP:propanoate phosphotransferase (EC 2.7.2.1, 2.7.2.15), encoded by MHJ_RS02695.
- CoA + propanoyl phosphate <=> propionyl-CoA(4-) + phosphate in the intracellular. propanoyl-CoA:phosphate propanoyltransferase (EC 2.3.1.8, 2.3.1.n10), encoded by MHJ_RS02700.
- CoA + NAD(+) + (S)-methylmalonate semialdehyde <=> NADH(2-) + CO(2) + propionyl-CoA(4-) in the intracellular. (S)-Methylmalonate semialdehyde:NAD+ oxidoreductase (CoA-propanoylating) (EC 1.2.1.27), encoded by MHJ_RS01195.
- CoA + 3-oxopropanoate + NAD(+) <=> NADH(2-) + CO(2) + acetyl-CoA(4-) in the intracellular. 3-Oxopropanoate:NAD+ oxidoreductase (decarboxylating, CoA-acetylating) (EC 1.2.1.-, 1.2.1.18, 1.2.1.27), encoded by MHJ_RS01195.
- CO(2) + acetyl-CoA(4-) + NADPH <=> CoA + 3-oxopropanoate + NADP(+) in the intracellular. 3-Oxopropanoate:NADP+ oxidoreductase (decarboxylating, CoA-acetylating) (EC 1.2.1.-, 1.2.1.18), encoded by MHJ_RS01195.
- H(+) + malonyl-CoA(5-) + NADPH <=> CoA + 3-oxopropanoate + NADP(+) in the intracellular. 3-oxopropanoate:NADP+ oxidoreductase (CoA-malonylating) (EC 1.2.1.-, 1.2.1.18, 1.2.1.75), encoded by MHJ_RS01195.
- H(+) + NADH(2-) + (R)-methylmalonyl-CoA(5-) <=> CoA + NAD(+) + (S)-methylmalonate semialdehyde in the intracellular. 3-Oxopropanoate:NAD+ oxidoreductase (decarboxylating, CoA-acetylating) (EC 1.2.1.18), encoded by MHJ_RS01195.
- H(+) + NADH(2-) + 2-oxobutanoate <=> 2-hydroxybutyrate + NAD(+) in the intracellular. 2-Hydroxybutyrate:NAD+ oxidoreductase (EC 1.1.1.27), encoded by MHJ_RS00740 or MHJ_RS02505.

Genes: MHJ_RS01195, MHJ_RS02700, MHJ_RS02695, MHJ_RS00740, MHJ_RS02505